AGORA2 Enterococcus faecium VAN 327: Lysine metabolism
Organism: Enterococcus faecium VAN 327
7 reactions and 6 genes.

1. 4-hydroxy-tetrahydrodipicolinate synthase
   L-Aspartate 4-semialdehyde + Pyruvate <=> 4-hydroxy-tetrahydrodipicolinate + H2O + H+  (cytosol)
   Genes: 1169279.3.458.peg

2. 4-hydroxy-tetrahydrodipicolinate reductase
   4-hydroxy-tetrahydrodipicolinate + H+ + NADH <=> H2O + NAD+ + 2,3,4,5-Tetrahydrodipicolinate  (cytosol)
   Genes: 1169279.3.459.peg

3. L,L-diaminopimelate aminotransferase (irreversible)
   L-glutamate + H2O + H+ + 2,3,4,5-Tetrahydrodipicolinate => LL-2,6-Diaminoheptanedioate + 2-Oxoglutarate  (cytosol)
   Genes: 1169279.3.460.peg

4. diaminopimelate epimerase, EC 5.1.1.7
   LL-2,6-Diaminoheptanedioate <=> meso-2,6-Diaminoheptanedioate  (cytosol)
   Genes: WQ1_RS05530
   MetaNetX MNXR1432

5. Acetyl-L,L-diaminopimelate aminotransferase, EC 2.6.1.-
   2-Oxoglutarate + N6-Acetyl-LL-2,6-diaminoheptanedioate <=> N Acetyl L 2 amino 6 oxopimelate + L-glutamate  (cytosol)
   Genes: 1169279.3.463.peg
   MetaNetX MNXR36038

6. N-acetyl-L,L-diaminopimelate deacetylase irreversible
   H2O + N6-Acetyl-LL-2,6-diaminoheptanedioate => LL-2,6-Diaminoheptanedioate + Acetate  (cytosol)
   Genes: 1169279.3.457_17.peg

7. lysine decarboxylase, EC 4.1.1.18
   H+ + L-lysine => 1,5-Diaminopentane + CO2  (cytosol)
   MetaNetX MNXR3346

Genes: 1169279.3.460.peg, 1169279.3.459.peg, 1169279.3.458.peg, 1169279.3.463.peg, 1169279.3.457_17.peg, WQ1_RS05530